PYRIMIDINE METABOLISM in an organism or community that the file does not name
Subsystem of OCT_reduced_model_CF_WT_P2_Bio141 (LewisLabUCSD/iCHO3K), a genome-scale metabolic model of an organism or community that the file does not name. It holds 18 reactions and 20 genes.

- 2 atp c10h12n5o13p3 + h2o + l-glutamine + bicarbonate -> 2 proton + l-glutamate(1-) + phosphate + 2 adp c10h12n5o10p2 + carbamoyl phosphate in the cytosol. carbamoyl-phosphate synthase (glutamine-hydrolysing) (EC 6.3.5.5), encoded by Cad.
- l-aspartate(1-) + carbamoyl phosphate <-> proton + phosphate + n-carbamoyl-l-aspartate in the cytosol. aspartate carbamoyltransferase (reversible), encoded by Cad.
- h2o + (s)-dihydroorotate; (s)-4,5-dihydroorotate <-> proton + n-carbamoyl-l-aspartate in the cytosol. dihydroorotase (EC 3.5.2.3), encoded by Cad.
- atp c10h12n5o13p3 + h2o + l-glutamine + Uridine 5'-triphosphate -> 2 proton + l-glutamate(1-) + phosphate + adp c10h12n5o10p2 + ctp c9h12n3o14p3 in the cytosol. CTP synthase (glutamine) (EC 6.3.4.2), encoded by Ctps2 or Ctps1.
- ubiquinone-10 [mitochondrion] + (s)-dihydroorotate; (s)-4,5-dihydroorotate [cytosol] -> ubiquinol-10 [mitochondrion] + orotate c5h3n2o4 [cytosol]. dihydoorotic acid dehydrogenase (quinone10), encoded by Dhodh.
- diphosphate + orotidine 5'-phosphate <-> 5-phospho-alpha-d-ribose 1-diphosphate + orotate c5h3n2o4 in the cytosol. orotate phosphoribosyltransferase (EC 2.4.2.10), encoded by Umps.
- atp c10h12n5o13p3 + dtmp c10h13n2o8p -> adp c10h12n5o10p2 + dtdp c10h13n2o11p2 in the mitochondrion. dTMP kinase in mitochondria (EC 2.7.4.12, 2.7.4.13, 2.7.4.9), encoded by Dtymk.
- h2o + dump c9h11n2o8p -> phosphate + deoxyuridine in the cytosol. 5'-nucleotidase (dUMP) (EC 3.1.3.5, 3.1.3.89), encoded by Nt5c3a or Nt5c3b or Nt5c or Nt5c2.
- h2o + dcmp c9h12n3o7p -> phosphate + deoxycytidine in the cytosol. 5'-nucleotidase (dCMP) (EC 3.1.3.5, 3.1.3.89), encoded by Nt5c1b or Nt5c or Guca1a or Nt5c1a or Nt5c3a or Nt5e.
- h2o + cmp c9h12n3o8p -> phosphate + cytidine in the cytosol. 5'-nucleotidase (CMP) (EC 3.1.3.5, 3.1.3.91), encoded by Nt5c3a or Nt5c2 or Nt5c1a or Nt5c or Nt5e or Nt5c1b.
- h2o + dtmp c10h13n2o8p -> phosphate + thymidine c10h14n2o5 in the cytosol. 5'-nucleotidase (dTMP) (EC 3.1.3.35, 3.1.3.5, 3.1.3.89), encoded by Nt5c3a or Nt5c or Nt5c2 or Nt5c1a or Nt5e or Nt5c1b.
- proton + orotidine 5'-phosphate -> co2 + ump c9h11n2o9p in the cytosol. orotidine-5'-phosphate decarboxylase (EC 4.1.1.23), encoded by Umps.
- h2o + ump c9h11n2o9p -> phosphate + uridine in the cytosol. 5'-nucleotidase (UMP) (EC 3.1.3.5), encoded by Nt5c3a or Nt5c or Nt5c2.
- atp c10h12n5o13p3 + uridine -> proton + adp c10h12n5o10p2 + ump c9h11n2o9p in the cytosol. uridine kinase (ATP:Uridine) (EC 2.7.1.213, 2.7.1.48), encoded by Uck1 or Uck2 or Uckl1.
- gtp c10h12n5o14p3 + uridine -> proton + gdp c10h12n5o11p2 + ump c9h11n2o9p in the cytosol. Uridine Kinase (EC 2.7.1.48), encoded by Uck1 or Uck2 or Uckl1.
- datp c10h12n5o12p3 + DTMP <-> dtdp c10h13n2o11p2 + dadp c10h12n5o9p2 in the nucleus. RE0452, no gene assigned.
- datp c10h12n5o12p3 + dtdp c10h13n2o11p2 <-> dttp c10h13n2o14p3 + dadp c10h12n5o9p2 in the nucleus. RE0453, encoded by LOC100765914 or LOC100765627.
- proton + phosphoenolpyruvate + dtdp c10h13n2o11p2 -> pyruvate + dttp c10h13n2o14p3 in the cytosol. RE2954, encoded by Pkm.